Xylan Metabolism in an organism or community that the file does not name
Subsystem of bin.3.permissive (franciscozorrilla/metaGEM), a genome-scale metabolic model of an organism or community that the file does not name. It holds 4 reactions and 2 genes.
The model file names no subsystems; reactions are grouped by the subsystem or pathway that their identifiers have in BiGG, VMH, KEGG or MetaCyc, so a group may be only a fragment of its pathway.

1. Alpha-glucuronidase, de-branching xylan (GLCURS1)
   H2O + Xylan (4 backbone units, 1 glcur side chain) ⇌ D-Glucuronate + Xylotetraose  (cytosol)

2. Exo-xylosidase (XYLOS1)
   3 H2O + Xylotetraose ⇌ 4 D-Xylose  (cytosol)
   Genes: NODE_34_length_6779_cov_4_554134 or NODE_9_length_10989_cov_4_197366

3. Exo-xylosidase (XYLOS2)
   2 H2O + Xylotriose ⇌ 3 D-Xylose  (cytosol)
   Genes: NODE_34_length_6779_cov_4_554134 or NODE_9_length_10989_cov_4_197366

4. Exo-xylosidase (XYLOS3)
   H2O + Xylobiose ⇌ 2 D-Xylose  (cytosol)
   Genes: NODE_34_length_6779_cov_4_554134 or NODE_9_length_10989_cov_4_197366